Cardiolipin Biosynthesis CL(8:0/17:0/23:0/23:0) (PW307744)

Organism: Mus musculus
Category: Metabolic
Propagated by homology from PW225780

Description
Cardiolipin (CL) is an important component of the inner mitochondrial membrane where it constitutes about 20% of the total lipid composition. It is essential for the optimal function of numerous enzymes that are involved in mitochondrial energy metabolism (Wikipedia). Cardiolipin biosynthesis occurs mainly in the mitochondria, but there also exists an alternative synthesis route for CDP-diacylglycerol that takes place in the endoplasmic reticulum. This second route may supplement this pathway. All membrane-localized enzymes are coloured dark green in the image. First, dihydroxyacetone phosphate (or glycerone phosphate) from glycolysis is used by the cytosolic enzyme glycerol-3-phosphate dehydrogenase [NAD(+)] to synthesize sn-glycerol 3-phosphate. Second, the mitochondrial outer membrane enzyme glycerol-3-phosphate acyltransferase esterifies an acyl-group to the sn-1 position of sn-glycerol 3-phosphate to form 1-acyl-sn-glycerol 3-phosphate (lysophosphatidic acid or LPA). Third, the enzyme 1-acyl-sn-glycerol-3-phosphate acyltransferase converts LPA into phosphatidic acid (PA or 1,2-diacyl-sn-glycerol 3-phosphate) by esterifying an acyl-group to the sn-2 position of the glycerol backbone. PA is then transferred to the inner mitochondrial membrane to continue cardiolipin synthesis. Fourth, magnesium-dependent phosphatidate cytidylyltransferase catalyzes the conversion of PA into CDP-diacylglycerol. Fifth, CDP-diacylglycerol--glycerol-3-phosphate 3-phosphatidyltransferase synthesizes phosphatidylglycerophosphate (PGP). Sixth, phosphatidylglycerophosphatase and protein-tyrosine phosphatase dephosphorylates PGP to form phosphatidylglycerol (PG). Last, cardiolipin synthase catalyzes the synthesis of cardiolipin by transferring a phosphatidyl group from a second CDP-diacylglycerol to PG. It requires a divalent metal cation cofactor.